AGORA2 Clostridium acetobutylicum EA 2018: CoA synthesis
Organism: Clostridium acetobutylicum EA 2018
12 reactions and 13 genes.

1. 3-methyl-2-oxobutanoate hydroxymethyltransferase (MOHMT), EC 2.1.2.11
   3-methyl-2-oxobutanoate + H2O + 5,10-Methylenetetrahydrofolate → 2-Dehydropantoate + 5,6,7,8-Tetrahydrofolate  (cytosol)
   Genes: 863638.3.2950.peg
   MetaNetX MNXR3626

2. 2-dehydropantoate 2-reductase (DPR), EC 1.1.1.169
   2-Dehydropantoate + H+ + NADPH → NADP+ + (R)-Pantoate  (cytosol)
   Genes: 863638.3.1514.peg or 863638.3.1644.peg or 863638.3.2973.peg

3. pantothenate synthase (PANTS), EC 6.3.2.1
   beta-alanine + ATP + (R)-Pantoate → AMP + H+ + (R)-Pantothenate + Diphosphate  (cytosol)
   Genes: 863638.3.2951.peg
   MetaNetX MNXR4088

4. Pantothenate Kinase (PNTK), EC 2.7.1.33
   ATP + (R)-Pantothenate → D-4-Phosphopantothenate + ADP + H+  (cytosol)
   Genes: 863638.3.3235_9.peg
   Rhea 16376; KEGG R03018; MetaNetX MNXR103050

5. Phosphopantothenate-Cysteine Ligase (PPNCL3), EC 6.3.2.-, 6.3.2.5
   D-4-Phosphopantothenate + ATP + L-cysteine → N-((R)-4-Phosphopantothenoyl)-L-cysteine + AMP + H+ + Diphosphate  (cytosol)
   Genes: CEA_RS08860
   Rhea 25159; KEGG R04230; MetaNetX MNXR103120

6. Phosphopantothenoylcysteine Decarboxylase (PPCDC), EC 4.1.1.36
   N-((R)-4-Phosphopantothenoyl)-L-cysteine + H+ → CO2 + Pantetheine 4-phosphate  (cytosol)
   Genes: 863638.3.1761.peg
   Rhea 16796; KEGG R03269; MetaNetX MNXR103098

7. Phosphopantetheine Adenylyltransferase (Ec 2.7.7.3) (PTPAT)
   ATP + H+ + Pantetheine 4-phosphate → Dephospho-CoA + Diphosphate  (cytosol)
   Genes: 863638.3.1779_15.peg or 863638.3.501_16.peg
   MetaNetX MNXR4514

8. Dephospho Coenzyme A Kinase (DPCOAK), EC 2.7.1.24
   ATP + Dephospho-CoA → ADP + CoA + H+  (cytosol)
   Genes: 863638.3.1136_12.peg
   Rhea 18248; KEGG R00130; MetaNetX MNXR97762

9. ATP:Pantothenate 4-Phosphotransferase (r0578), EC 2.7.1.33
   ATP + pantetheine ⇌ ADP + H+ + Pantetheine 4-phosphate  (cytosol)
   Genes: 863638.3.3235_9.peg
   MetaNetX MNXR5843

10. (R)-4-Phosphopantothenate:L-Cysteine Ligase Ec:6.3.2.5 (r0671)
   D-4-Phosphopantothenate + CTP + L-cysteine → N-((R)-4-Phosphopantothenoyl)-L-cysteine + CMP + H+ + Diphosphate  (cytosol)
   Genes: 863638.3.1761.peg
   MetaNetX MNXR4400

11. acyl-carrier protein synthase (ACPS1), EC 2.7.8.7
   apoprotein + CoA → acyl carrier protein + H+ + adenosine 3,5-bismonophosphate(4-)  (cytosol)
   Genes: CEA_RS02665
   MetaNetX MNXR81542

12. [acyl-carrier-protein] phosphodiesterase (ACPpds), EC 3.1.4.14
   acyl carrier protein + H2O → apoprotein + H+ + Pantetheine 4-phosphate  (cytosol)
   Genes: CEA_RS03255
   MetaNetX MNXR81549